The Consensus Genome-Scale Metabolic Model of Yeast (SysBioChalmers/overflow): Glyoxylate and dicarboxylate metabolism
Organism: an organism or community that the file does not name
35 reactions and 30 genes.

reaction | equation | compartment | EC | gene rule | PMID
acetyl-CoA C-acetyltransferase | 2 acetyl-CoA => acetoacetyl-CoA + CoA | cytoplasm | 2.3.1.9 | COBRAProtein843 [ERG10] | -
catalase | 2 hydrogen peroxide => 2 H2O + oxygen | cytoplasm | 1.11.1.6 | COBRAProtein345 [CTT1] | 3536508
catalase | 2 hydrogen peroxide => 2 H2O + oxygen | peroxisome | 1.11.1.6 | COBRAProtein188 [CTA1] | 9931255
citrate to cis-aconitate(3-), cytoplasmic | citrate <=> cis-aconitate + H2O | cytoplasm | 4.2.1.3 | COBRAProtein628 [ACO1] | 15975908
cis-aconitate(3-) to isocitrate | cis-aconitate + H2O <=> isocitrate | cytoplasm | 4.2.1.3 | COBRAProtein628 [ACO1] | 15975908
isocitrate lyase | isocitrate => glyoxylate + succinate | cytoplasm | 4.1.3.1, 4.1.3.30 | COBRAProtein271 [ICL1] | -
alanine glyoxylate aminotransferase | glyoxylate + L-alanine => L-glycine + pyruvate | cytoplasm | 2.6.1.44 | COBRAProtein292 [AGX1] | -
glycine hydroxymethyltransferase | L-serine + THF <=> 5,10-methylenetetrahydrofolate + H2O + L-glycine | cytoplasm | 2.1.2.1 | COBRAProtein592 [SHM2] | 8852837
malate synthase | acetyl-CoA + glyoxylate + H2O => (S)-malate + CoA + H+ | cytoplasm | 2.3.3.9 | COBRAProtein456 [DAL7] or COBRAProtein727 [MLS1] | -
malate dehydrogenase, cytoplasmic | (S)-malate + NAD <=> H+ + NADH + oxaloacetate | cytoplasm | 1.1.1.37 | COBRAProtein780 [MDH2] | 11914276
glutamine synthetase | ammonium + ATP + L-glutamate => ADP + H+ + L-glutamine + phosphate | cytoplasm | 6.3.1.2 | COBRAProtein888 [GLN1] | 9611819
glycine hydroxymethyltransferase | L-serine + THF <=> 5,10-methylenetetrahydrofolate + H2O + L-glycine | mitochondrion | 2.1.2.1 | COBRAProtein89 [SHM1] | 22672422, 8852837
glycine cleavage system | L-glycine + NAD + THF => 5,10-methylenetetrahydrofolate + ammonium + CO2 + NADH | mitochondrion | 1.4.4.2, 1.8.1.4, 2.1.2.10 | COBRAProtein12 [GCV3] and COBRAProtein160 [GCV1] and COBRAProtein290 [LPD1] and COBRAProtein689 [GCV2] | -
glycine-cleavage complex (lipoamide) | H+ + L-glycine + lipoamide => CO2 + S(8)-aminomethyldihydrolipoamide | mitochondrion | 1.4.4.2, 1.8.1.4, 2.1.2.10 | COBRAProtein12 [GCV3] and COBRAProtein160 [GCV1] and COBRAProtein290 [LPD1] and COBRAProtein689 [GCV2] | -
glycine-cleavage system (lipoamide) | S(8)-aminomethyldihydrolipoamide + THF => 5,10-methylenetetrahydrofolate + ammonium + dihydrolipoamide | mitochondrion | 1.4.4.2, 1.8.1.4, 2.1.2.10 | COBRAProtein12 [GCV3] and COBRAProtein160 [GCV1] and COBRAProtein290 [LPD1] and COBRAProtein689 [GCV2] | -
glycine-cleavage complex (lipoamide) | dihydrolipoamide + NAD => H+ + lipoamide + NADH | mitochondrion | 1.2.4.2, 1.4.4.2, 1.8.1.4, 2.1.2.10, 2.3.1.61 | (COBRAProtein12 [GCV3] and COBRAProtein160 [GCV1] and COBRAProtein290 [LPD1] and COBRAProtein689 [GCV2]) or (COBRAProtein176 [KGD2] and COBRAProtein290 [LPD1] and COBRAProtein446 [KGD1]) | -
oxoglutarate dehydrogenase (lipoamide) | 2-oxoglutarate + H+ + lipoamide => CO2 + S(8)-succinyldihydrolipoamide | mitochondrion | 1.2.4.2, 1.8.1.4, 2.3.1.61 | COBRAProtein176 [KGD2] and COBRAProtein290 [LPD1] and COBRAProtein446 [KGD1] | 10224250
oxoglutarate dehydrogenase (dihydrolipoamide S-succinyltransferase) | CoA + S(8)-succinyldihydrolipoamide => dihydrolipoamide + succinyl-CoA | mitochondrion | 1.2.4.2, 1.8.1.4, 2.3.1.61 | COBRAProtein176 [KGD2] and COBRAProtein290 [LPD1] and COBRAProtein446 [KGD1] | 2178788
glycine-cleavage complex (lipoylprotein) | H+ + L-glycine + lipoylprotein => CO2 + S(8)-aminomethyldihydrolipoylprotein | mitochondrion | 1.4.4.2, 1.8.1.4, 2.1.2.10 | COBRAProtein12 [GCV3] and COBRAProtein160 [GCV1] and COBRAProtein290 [LPD1] and COBRAProtein689 [GCV2] | -
glycine-cleavage complex (lipoylprotein) | S(8)-aminomethyldihydrolipoylprotein + THF => 5,10-methylenetetrahydrofolate + ammonium + dihydrolipoylprotein | mitochondrion | 1.4.4.2, 1.8.1.4, 2.1.2.10 | COBRAProtein12 [GCV3] and COBRAProtein160 [GCV1] and COBRAProtein290 [LPD1] and COBRAProtein689 [GCV2] | -
glycine-cleavage complex (lipoylprotein) | dihydrolipoylprotein + NAD => H+ + lipoylprotein + NADH | mitochondrion | 1.4.4.2, 1.8.1.4, 2.1.2.10 | COBRAProtein12 [GCV3] and COBRAProtein160 [GCV1] and COBRAProtein290 [LPD1] and COBRAProtein689 [GCV2] | -
malate dehydrogenase | (S)-malate + NAD <=> H+ + NADH + oxaloacetate | mitochondrion | 1.1.1.37 | COBRAProtein532 [MDH1] | 9175438
2-methylcitrate synthase | H2O + oxaloacetate + propionyl-CoA => 2-methylcitrate + CoA + H+ | mitochondrion | 2.3.3.1 | COBRAProtein881 [CIT3] | 16332871
citrate synthase | acetyl-CoA + H2O + oxaloacetate => citrate + CoA + H+ | mitochondrion | 2.3.3.1 | COBRAProtein748 [CIT1] or COBRAProtein881 [CIT3] | 9140965
citrate to cis-aconitate(3-) | citrate <=> cis-aconitate + H2O | mitochondrion | 4.2.1.3 | COBRAProtein628 [ACO1] | 21623372
cis-aconitate(3-) to isocitrate | cis-aconitate + H2O <=> isocitrate | mitochondrion | 4.2.1.3 | COBRAProtein628 [ACO1] | 21623372
malate synthase | acetyl-CoA + glyoxylate + H2O => (S)-malate + CoA + H+ | peroxisome | 2.3.3.9 | COBRAProtein727 [MLS1] | 11846793
malate dehydrogenase, peroxisomal | (S)-malate + NAD <=> H+ + NADH + oxaloacetate | peroxisome | 1.1.1.37 | COBRAProtein133 [MDH3] | 9175438
citrate synthase, peroxisomal | acetyl-CoA + H2O + oxaloacetate => citrate + CoA + H+ | peroxisome | 2.3.3.16 | COBRAProtein109 [CIT2] | 10587442
methylisocitrate lyase | (2S,3R)-3-hydroxybutane-1,2,3-tricarboxylic acid => pyruvate + succinate | mitochondrion | 4.1.3.30 | COBRAProtein883 [ICL2] | 16332871
pyruvate dehydrogenase | CoA + NAD + pyruvate => acetyl-CoA + CO2 + NADH | mitochondrion | 1.2.4.1, 1.8.1.4, 2.3.1.12 | COBRAProtein83 [PDB1] and COBRAProtein285 [PDA1] and COBRAProtein290 [LPD1] and COBRAProtein364 [PDX1] and COBRAProtein722 [LAT1] | 8433986
acetyl-CoA C-acetyltransferase | 2 acetyl-CoA => acetoacetyl-CoA + CoA | mitochondrion | 2.3.1.9 | COBRAProtein843 [ERG10] | -
N-formyl-L-kynurenine amidohydrolase | H2O + N-formyl-L-kynurenine => formate + H+ + L-kynurenine | cytoplasm | 3.5.1.9 | COBRAProtein221 [BNA7] | 18205391
formate dehydrogenase | formate + NAD => CO2 + NADH | cytoplasm | 1.2.1.2 | COBRAProtein840 [FDH1] | -
tetrahydrofolate aminomethyltransferase | 5,10-methenyl-THF + H2O => 5-formyltetrahydrofolic acid + H+ | mitochondrion | 1.4.4.2, 1.8.1.4, 2.1.2.10 | COBRAProtein12 [GCV3] and COBRAProtein160 [GCV1] and COBRAProtein290 [LPD1] and COBRAProtein689 [GCV2] | -